One subsystem of Path2Models BMID000000141353, a genome-scale metabolic model of Saccharomyces cerevisiae (strain ATCC 204508 / S288c): 26 reactions and 54 genes.
The model assigns no subsystems; reactions are grouped by the KEGG pathway of their KEGG reaction, so a group may be only a fragment of its pathway. Arrows are two-way because the pipeline did not curate directions.

- H(+) + oxalatosuccinate(3-) <=> CO(2) + 2-oxoglutarate in the intracellular. oxalosuccinate carboxy-lyase (2-oxoglutarate-forming) (EC 1.1.1.41, 1.1.1.42, 4.1.1.-), encoded by IDP1 or IDP2 or IDP3 or IDH1 or IDH2 or MetaCyc_YLR174W_MONOMER or MetaCyc_YNL009W_MONOMER or MetaCyc_YDL066W_MONOMER. KEGG R00268.
- 2 H(+) + 2-oxoglutarate + Thiamine diphosphate <=> CO(2) + 3-Carboxy-1-hydroxypropyl-ThPP in the intracellular. R00621 (EC 1.2.4.2), encoded by KGD1. KEGG R00621.
- [Dihydrolipoyllysine-residue succinyltransferase] S-succinyldihydrolipoyllysine + Thiamine diphosphate <=> 3-Carboxy-1-hydroxypropyl-ThPP + Enzyme N6-(lipoyl)lysine in the intracellular. R03316 (EC 1.2.4.2), encoded by KGD1. KEGG R03316.
- H(+) + [Dihydrolipoyllysine-residue acetyltransferase] S-acetyldihydrolipoyllysine + Thiamine diphosphate <=> 2-Hydroxyethyl-ThPP + Enzyme N6-(lipoyl)lysine in the intracellular. R03270 (EC 1.2.4.1), encoded by PDB1 or PDA1 or THI3 or LPD1 or PDC6 or PDC1 or PDC5 or LAT1 or IRC15. KEGG R03270.
- H(+) + H(+) + pyruvate + Thiamine diphosphate <=> CO(2) + 2-Hydroxyethyl-ThPP in the intracellular. pyruvate:thiamin diphosphate acetaldehydetransferase (decarboxylating) (EC 1.2.4.1, 2.2.1.6, 4.1.1.1), encoded by THI3 or PDC6 or PDC1 or PDC5 or PDB1 or PDA1 or ILV6 or ILV2 or LPD1 or LAT1 or IRC15. KEGG R00014.
- CO(2) + ADP + phosphoenolpyruvate <=> ATP + oxaloacetate in the intracellular. ATP:oxaloacetate carboxy-lyase (transphosphorylating;phosphoenolpyruvate-forming) (EC 4.1.1.49), encoded by PCK1 or MetaCyc_YKR097W_MONOMER. KEGG R00341.
- H2O + acetyl-CoA(4-) + oxaloacetate <=> H(+) + CoA + citrate in the intracellular. acetyl-CoA:oxaloacetate C-acetyltransferase (thioester-hydrolysing) (EC 2.3.3.1, 2.3.3.3, 4.1.3.7), encoded by CIT2 or CIT1 or CIT3 or MetaCyc_YPR001W_MONOMER or MetaCyc_YNR001C_MONOMER or MetaCyc_YCR005C_MONOMER. KEGG R00351.
- H2O + cis-aconitate(3-) <=> citrate in the intracellular. citrate hydro-lyase (cis-aconitate-forming) (EC 4.2.1.3, 4.2.1.4), encoded by ACO2 or ACO1 or MetaCyc_YLR304C_MONOMER or MetaCyc_YJL200C_MONOMER. KEGG R01325.
- CoA + citrate + ATP <=> acetyl-CoA(4-) + oxaloacetate + ADP + phosphate in the intracellular. acetyl-CoA:oxaloacetate C-acetyltransferase [(pro-S)-carboxymethyl-forming, ADP-phosphorylating] (EC 2.3.3.8, 4.1.3.6), encoded by CIT2 or CIT1 or CIT3. KEGG R00352.
- dihydrolipoylprotein + acetyl-CoA(4-) <=> CoA + [Dihydrolipoyllysine-residue acetyltransferase] S-acetyldihydrolipoyllysine in the intracellular. acetyl-CoA:enzyme N6-(dihydrolipoyl)lysine S-acetyltransferase (EC 2.3.1.12), encoded by LAT1 or PDB1 or THI3 or PDA1 or LPD1 or PDC6 or PDC1 or PDC5 or IRC15. KEGG R02569.
- H(+) + CO(2) + reduced ferredoxin + acetyl-CoA(4-) <=> CoA + oxidized ferredoxin + pyruvate in the intracellular. pyruvate:ferredoxin 2-oxidoreductase (CoA-acetylating) (EC 1.2.7.-, 1.2.7.1), encoded by PDB1 or PDA1 or LPD1 or LAT1 or IRC15. KEGG R01196.
- 2 H(+) + CO(2) + 2 reduced ferredoxin + succinyl-CoA(5-) <=> CoA + 2 oxidized ferredoxin + 2-oxoglutarate in the intracellular. 2-oxoglutarate:ferredoxin oxidoreductase (decarboxylating) (EC 1.2.7.3), encoded by KGD2 or LPD1 or KGD1 or IRC15. KEGG R01197.
- NAD(+) + isocitrate(3-) <=> NADH(2-) + CO(2) + 2-oxoglutarate in the intracellular. Isocitrate:NAD+ oxidoreductase (decarboxylating) (EC 1.1.1.286, 1.1.1.41), encoded by IDH1 or IDH2 or IDP1 or IDP2 or IDP3. KEGG R00709.
- H(+) + oxaloacetate + GTP <=> CO(2) + GDP(2-) + phosphoenolpyruvate in the intracellular. GTP:oxaloacetate carboxy-lyase (adding GTP;phosphoenolpyruvate-forming) (EC 4.1.1.32), encoded by PCK1. KEGG R00431.
- H(+) + CO(2) + phosphoenolpyruvate + IDP <=> ITP(3-) + oxaloacetate in the intracellular. ITP:oxaloacetate carboxy-lyase (adding ITP; phosphoenolpyruvate-forming) (EC 4.1.1.32, 4.1.1.49), encoded by PCK1. KEGG R00726.
- H(+) + phosphate + IDP + succinyl-CoA(5-) <=> CoA + succinate(2-) + ITP(3-) in the intracellular. Succinate:CoA ligase (IDP-forming) (EC 6.2.1.4), encoded by LSC2 or LSC1. KEGG R00727.
- ADP + phosphate + succinyl-CoA(5-) <=> CoA + succinate(2-) + ATP in the intracellular. Succinate:CoA ligase (ADP-forming) (EC 6.2.1.4, 6.2.1.5), encoded by LSC2 or LSC1. KEGG R00405.
- H(+) + CoA + succinate(2-) + GTP <=> GDP(2-) + phosphate + succinyl-CoA(5-) in the intracellular. Succinate:CoA ligase (GDP-forming) (EC 6.2.1.4), encoded by LSC2 or LSC1. KEGG R00432.
- dihydrolipoylprotein + succinyl-CoA(5-) <=> CoA + [Dihydrolipoyllysine-residue succinyltransferase] S-succinyldihydrolipoyllysine in the intracellular. succinyl-CoA:enzyme N6-(dihydrolipoyl)lysine S-succinyltransferase (EC 2.3.1.61), encoded by KGD2 or LPD1 or KGD1 or IRC15. KEGG R02570.
- succinate(2-) + Ubiquinone <=> Ubiquinol + fumarate(2-) in the intracellular. Succinate:ubiquinone oxidoreductase (EC 1.3.5.1), encoded by SDH4 or SDH9 or SDH3 or SDH1 or SDH2 or SHH4 or SHH3. KEGG R02164.
- H2O + fumarate(2-) <=> (S)-malate in the intracellular. (S)-malate hydro-lyase (fumarate-forming) (EC 4.2.1.2), encoded by FUM1 or MetaCyc_YPL262W_MONOMER. KEGG R01082.
- H(+) + NADH(2-) + oxaloacetate <=> NAD(+) + (S)-malate in the intracellular. (S)-malate:NAD+ oxidoreductase (EC 1.1.1.299, 1.1.1.37, 1.1.1.38), encoded by MDH3 or MDH1 or MDH2 or MetaCyc_YDL078C_MONOMER or MetaCyc_YKL085W_MONOMER or MetaCyc_YOL126C_MONOMER. KEGG R00342.
- H(+) + NADH(2-) + Enzyme N6-(lipoyl)lysine <=> dihydrolipoylprotein + NAD(+) in the intracellular. enzyme N6-(dihydrolipoyl)lysine:NAD+ oxidoreductase (EC 1.8.1.4), encoded by LPD1 or IRC15 or KGD2 or KGD1 or PDB1 or THI3 or PDA1 or PDC6 or PDC1 or PDC5 or LAT1. KEGG R07618.
- pyruvate + ATP + bicarbonate <=> H(+) + oxaloacetate + ADP + phosphate in the intracellular. Pyruvate:carbon-dioxide ligase (ADP-forming) (EC 6.4.1.1), encoded by PYC2 or PYC1 or MetaCyc_YGL062W_MONOMER or MetaCyc_YBR218C_MONOMER. KEGG R00344.
- H(+) + oxalatosuccinate(3-) + NADPH <=> NADP(+) + isocitrate(3-) in the intracellular. Isocitrate:NADP+ oxidoreductase (EC 1.1.1.42), encoded by IDP1 or IDP2 or IDP3 or IDH1 or IDH2. KEGG R01899.
- H2O + cis-aconitate(3-) <=> isocitrate(3-) in the intracellular. isocitrate hydro-lyase (cis-aconitate-forming) (EC 4.2.1.3), encoded by ACO2 or ACO1. KEGG R01900.

Genes: THI3, PDC6, PDC1, PDC5, PDB1, PDA1, ILV6, ILV2, LPD1, LAT1, IRC15, KGD2, KGD1, PCK1, MetaCyc_YKR097W_MONOMER, LSC2, LSC1, IDP1, IDP2, IDP3, IDH1, IDH2, MetaCyc_YLR174W_MONOMER, MetaCyc_YNL009W_MONOMER, MetaCyc_YDL066W_MONOMER, SDH4, SDH9, SDH3, SDH1, SDH2, SHH4, SHH3, FUM1, MetaCyc_YPL262W_MONOMER, ACO2, ACO1, MetaCyc_YLR304C_MONOMER, MetaCyc_YJL200C_MONOMER, CIT2, CIT1, CIT3, MetaCyc_YPR001W_MONOMER, MetaCyc_YNR001C_MONOMER, MetaCyc_YCR005C_MONOMER, MDH3, MDH1, MDH2, MetaCyc_YDL078C_MONOMER, MetaCyc_YKL085W_MONOMER, MetaCyc_YOL126C_MONOMER, PYC2, PYC1, MetaCyc_YGL062W_MONOMER, MetaCyc_YBR218C_MONOMER

Subsystem: Citrate cycle (TCA cycle)